Propanoate metabolism - Klebsiella pneumoniae JM45
KEGG pathway kpj00640
Organism: Klebsiella pneumoniae JM45 (Prokaryotes > Bacteria > Enterobacteria > Klebsiella)
Derived from the reference map by orthology, which does not show that the pathway is active here.
Class: Metabolism > Carbohydrate metabolism

[Reactions]
  Propenoyl-CoA <=> 3-Hydroxypropionyl-CoA. 3-Hydroxypropionyl-CoA <=> Propenoyl-CoA + H2O (R03045, EC 4.2.1.17). Catalysed by enoyl-CoA hydratase: N559_2857; 3-hydroxyacyl-CoA dehydrogenase / enoyl-CoA hydratase / 3-hydroxybutyryl-CoA epimerase: N559_1528; 3-hydroxyacyl-CoA dehydrogenase / enoyl-CoA hydratase / 3-hydroxybutyryl-CoA epimerase / enoyl-CoA isomerase: N559_4948.
  3-Oxopropanoate => Acetyl-CoA. 3-Oxopropanoate + CoA + NAD+ <=> Acetyl-CoA + CO2 + NADH + H+ (R00705, EC 1.2.1.18, 1.2.1.27). Catalysed by malonate-semialdehyde dehydrogenase (acetylating) / methylmalonate-semialdehyde dehydrogenase: N559_4620.
  3-Oxopropanoate => Acetyl-CoA. 3-Oxopropanoate + CoA + NADP+ <=> Acetyl-CoA + CO2 + NADPH + H+ (R00706, EC 1.2.1.18). Catalysed by malonate-semialdehyde dehydrogenase (acetylating) / methylmalonate-semialdehyde dehydrogenase: N559_4620.
  (Z)-But-2-ene-1,2,3-tricarboxylate <=> (2S,3R)-3-Hydroxybutane-1,2,3-tricarboxylate. (2S,3R)-3-Hydroxybutane-1,2,3-tricarboxylate <=> (Z)-But-2-ene-1,2,3-tricarboxylate + H2O (R04425, EC 4.2.1.99). Catalysed by aconitate hydratase 2 / 2-methylisocitrate dehydratase: N559_4302; aconitate hydratase A / 2-methylisocitrate dehydratase: N559_3003.
  (2S,3R)-3-Hydroxybutane-1,2,3-tricarboxylate <=> Succinate. (2S,3R)-3-Hydroxybutane-1,2,3-tricarboxylate <=> Pyruvate + Succinate (R00409, EC 4.1.3.30). Catalysed by isocitrate/methylisocitrate lyase: N559_4905.
  Propanoyl-CoA <=> Propionyladenylate. Propionyladenylate + CoA <=> AMP + Propanoyl-CoA (R00926, EC 6.2.1.1). Catalysed by acetyl-CoA synthetase: N559_4818.
  Propionyladenylate <=> Propanoate. ATP + Propanoate <=> Diphosphate + Propionyladenylate (R01354, EC 6.2.1.1). Catalysed by acetyl-CoA synthetase: N559_4818.
  Propanoyl phosphate <=> Propanoyl-CoA. Propanoyl-CoA + Orthophosphate <=> Propanoyl phosphate + CoA (R00921, EC 2.3.1.222, 2.3.1.8). Catalysed by phosphate acetyltransferase: N559_1565; phosphate propanoyltransferase: N559_1027.
  2-Oxobutanoate <=> Propanoyl-CoA. 2-Oxobutanoate + CoA <=> Propanoyl-CoA + Formate (R06987, EC 2.3.1.54). Catalysed by formate C-acetyltransferase: N559_1982, N559_3347.
  Enzyme N6-(dihydrolipoyl)lysine => Enzyme N6-(lipoyl)lysine. Enzyme N6-(dihydrolipoyl)lysine + NAD+ <=> Enzyme N6-(lipoyl)lysine + NADH + H+ (R07618, EC 1.8.1.4). Catalysed by dihydrolipoyl dehydrogenase: N559_4152, N559_4307.
  Propanoate <=> Propanoyl-CoA. Acetyl-CoA + Propanoate <=> Acetate + Propanoyl-CoA (R00928, EC 2.8.3.1). Catalysed by propionate CoA-transferase: N559_2609.
  Propanoate <=> Propanoyl phosphate. ATP + Propanoate <=> ADP + Propanoyl phosphate (R01353, EC 2.7.2.1, 2.7.2.15). Catalysed by acetate kinase: N559_1566; propionate kinase: N559_1981; propionate kinase: N559_1017.
  Propenoyl-CoA => Propanoyl-CoA. Propanoyl-CoA + NADP+ <=> Propenoyl-CoA + NADPH + H+ (R00919, EC 1.3.1.-). Catalysed by acrylyl-CoA reductase (NADPH): N559_1819.
  beta-Alanine <=> 3-Oxopropanoate. beta-Alanine + 2-Oxoglutarate <=> 3-Oxopropanoate + L-Glutamate (R00908, EC 2.6.1.19). Catalysed by 4-aminobutyrate aminotransferase: N559_0329; 4-aminobutyrate aminotransferase / (S)-3-amino-2-methylpropionate transaminase / 5-aminovalerate transaminase: N559_4166.
  Acetyl-CoA => Malonyl-CoA. ATP + Acetyl-CoA + HCO3- <=> ADP + Orthophosphate + Malonyl-CoA (R00742, EC 6.4.1.2). Catalysed by acetyl-CoA carboxylase, biotin carboxylase subunit: N559_0504; acetyl-CoA carboxylase carboxyl transferase subunit alpha: N559_4215; acetyl-CoA carboxylase carboxyl transferase subunit beta: N559_1545.
  (S)-Methylmalonate semialdehyde => Propanoyl-CoA. (S)-Methylmalonate semialdehyde + CoA + NAD+ <=> Propanoyl-CoA + CO2 + NADH + H+ (R00935, EC 1.2.1.27). Catalysed by malonate-semialdehyde dehydrogenase (acetylating) / methylmalonate-semialdehyde dehydrogenase: N559_4620.
  Succinate <=> Succinyl-CoA. ATP + Succinate + CoA <=> ADP + Orthophosphate + Succinyl-CoA (R00405, EC 6.2.1.5). Catalysed by succinyl-CoA synthetase alpha subunit: N559_3589; succinyl-CoA synthetase beta subunit: N559_3590.
  2-Hydroxybutanoic acid <=> 2-Oxobutanoate. 2-Hydroxybutanoic acid + NAD+ <=> 2-Oxobutanoate + NADH + H+ (R01000, EC 1.1.1.27). Catalysed by L-lactate dehydrogenase: N559_2678.
  Glycerone phosphate => Methylglyoxal. Glycerone phosphate <=> Methylglyoxal + Orthophosphate (R01016, EC 4.2.3.3). Catalysed by methylglyoxal synthase: N559_3289.
  Methylglyoxal => Hydroxyacetone. Methylglyoxal + NADPH + H+ <=> Hydroxyacetone + NADP+ (R02528, EC 1.1.1.-). Catalysed by NADP-dependent alcohol dehydrogenase: N559_0750.
  Hydroxyacetone => Propane-1,2-diol. Propane-1,2-diol + NAD+ <=> Hydroxyacetone + NADH + H+ (R10717, EC 1.1.1.6). Catalysed by glycerol dehydrogenase: N559_0681, N559_5038.
  Propane-1,2-diol <=> (S)-Lactaldehyde. Propane-1,2-diol + NAD+ <=> (S)-Lactaldehyde + NADH + H+ (R02257, EC 1.1.1.77). Catalysed by lactaldehyde reductase: N559_1077.
  Methylglyoxal => Hydroxyacetone. Methylglyoxal + NADH + H+ <=> Hydroxyacetone + NAD+ (R10718, EC 1.1.1.-). Catalysed by methylglyoxal reductase: N559_3085.
  (S)-Lactaldehyde <=> Methylglyoxal. (S)-Lactaldehyde + NAD+ <=> Methylglyoxal + NADH + H+ (R10715, EC 1.1.1.6). Catalysed by glycerol dehydrogenase: N559_0681, N559_5038.
  Propane-1,2-diol => Propanal. Propane-1,2-diol <=> Propanal + H2O (R02376, EC 4.2.1.28). Catalysed by propanediol dehydratase large subunit: N559_1034; propanediol dehydratase medium subunit: N559_1033; propanediol dehydratase small subunit: N559_1032.
  Propanal => Propane-1-ol. Propane-1-ol + NAD+ <=> Propanal + NADH + H+ (R02377, EC 1.1.1.202). Catalysed by 1,3-propanediol dehydrogenase: N559_0685; 1-propanol dehydrogenase: N559_1022.
  Propanal => Propanoyl-CoA. Propanal + NAD+ + CoA <=> Propanoyl-CoA + NADH + H+ (R09097, EC 1.2.1.87). Catalysed by propionaldehyde dehydrogenase: N559_1023.
  (S)-Lactate <=> Lactoyl-CoA. Lactoyl-CoA + Propanoate <=> (S)-Lactate + Propanoyl-CoA (R01449, EC 2.8.3.1). Catalysed by propionate CoA-transferase: N559_2609.
